output_orthofinder_from_CFT073 (PaulineGHG/aucomana): L-leucine biosynthesis
Organism: an organism or community that the file does not name
5 reactions and 5 genes.

- H2O + acetyl-CoA + 3-methyl-2-oxobutanoate => H+ + (2S)-2-isopropylmalate + CoA in the cytosol. 2-isopropylmalate synthase, encoded by SF0069.
- 2-isopropylmaleate + H2O <=> (2S)-2-isopropylmalate in the cytosol. 3-isopropylmalate dehydratase, encoded by (SF0066) or (SF0067).
- (2R,3S)-3-isopropylmalate + NAD+ => (2S)-2-isopropyl-3-oxosuccinate + NADH + H+ in the cytosol. 3-isopropylmalate dehydrogenase, encoded by SF0068.
- L-leucine + 2-oxoglutarate <=> L-glutamate + 4-methyl-2-oxopentanoate in the cytosol. Branched-chain amino acid aminotransferase, encoded by SF3845.
- (2R,3S)-3-isopropylmalate <=> 2-isopropylmaleate + H2O in the cytosol. 3-isopropylmalate dehydratase, encoded by (SF0066) or (SF0067).

Genes: SF0069, SF0068, SF0066, SF0067, SF3845